Pyruvate metabolism in Escherichia coli O104 H4 str Ec11 4984
Subsystem of AGORA2 Escherichia coli O104 H4 str Ec11 4984, a genome-scale metabolic model of Escherichia coli O104 H4 str Ec11 4984, version 2.01. It holds 35 reactions and 71 genes.

- (3S)-citramalyl-CoA(5-) ⇌ H2O + itaconyl-CoA(5-) in the cytosol. L-Citramalyl-CoA hydro-lyase, encoded by BAE68_RS14350.
- Aminoacetaldehyde + H2O + NAD+ ⇌ Glycine + 2 H+ + NADH in the cytosol. aldehyde dehydrogenase (aminoacetaldehyde, nad[c]) (EC 1.2.1.3), encoded by WP_000153502.1 or WP_001075711.1 or WP_000115944.1 or WP_000183978.1.
- (R)-Acetoin ⇌ (S)-Acetoin in the cytosol. (R)-Acetoin racemase, encoded by WP_000816280.1 or BAE68_RS12235.
- CO2 + NADH + Succinyl-CoA → 2-Oxoglutarate + CoA + NAD+ in the cytosol. 2-Oxogluterate synthase (EC 1.2.4.2, 1.8.1.4, 2.3.1.61), encoded by BAE68_RS22055 or BAE68_RS22060.
- D-Glyceraldehyde + H+ + NADH ⇌ Glycerol + NAD+ in the cytosol. alcohol dehydrogenase (glycerol) (EC 1.1.1.1), encoded by (BAE68_RS13500 or BAE68_RS27980 or BAE68_RS17595 or WP_000737352.1 or BAE68_RS25805 or BAE68_RS15335 or WP_001386983.1 or WP_000061766.1 or BAE68_RS20155 or BAE68_RS01030) or WP_001058807.1.
- (S)-lactaldehyde + NAD+ → H+ + methylglyoxal + NADH in the cytosol. Alcohol Dehydrogenase (L-Lactaldehyde) (EC 1.1.1.21, 1.1.1.6), encoded by WP_001058807.1.
- Reduced glutathione + methylglyoxal → (R)-S-lactoylglutathionate(1-) in the cytosol. Lactoylglutathione Lyase (EC 4.4.1.5), encoded by BAE68_RS02080 or WP_001237796.1.
- H2O + (R)-S-lactoylglutathionate(1-) → Reduced glutathione + H+ + D-lactate in the cytosol. Hydroxyacylglutathione Hydrolase (EC 3.1.2.6), encoded by BAE68_RS19470 or WP_001052751.1.
- 2 Ferricytochrome c + D-lactate → 2 Ferrocytochrome C + 2 H+ + Pyruvate in the cytosol. D-Lactate dehydrogenase irreversible (EC 1.1.2.4, 1.1.2.5), encoded by WP_000097390.1 or BAE68_RS05410 or BAE68_RS00560.
- 2-Oxobutanoate + H+ + Pyruvate → (S)-2-Aceto-2-hydroxybutanoate + CO2 in the cytosol. 2-aceto-2-hydroxybutanoate synthase (EC 2.2.1.6), encoded by WP_000168480.1 or WP_001387298.1.
- Propanal + Pyruvate ⇌ 4-Hydroxy-2-oxohexanoate in the cytosol. 4-hydroxy-2-oxohexanoate pyruvate-lyase (propanal-forming), encoded by WP_001013499.1 or BAE68_RS20285.
- D-lactate + NAD+ ⇌ H+ + NADH + Pyruvate in the cytosol. D-Lactate Dehydrogenase (EC 1.1.1.28), encoded by (BAE68_RS00560 or BAE68_RS05410 or WP_000097390.1) or (BAE68_RS05410 or WP_000097390.1 or BAE68_RS00560).
- CoA + Pyruvate → Acetyl-CoA + Formate in the cytosol. pyruvate formate lyase (EC 2.3.1.54), encoded by (BAE68_RS15755 or BAE68_RS22910 or BAE68_RS10965) or (BAE68_RS23315 or BAE68_RS15760 or BAE68_RS22915).
- Acetaldehyde + CoA + NAD+ ⇌ Acetyl-CoA + H+ + NADH in the cytosol. acetaldehyde dehydrogenase (acetylating) (EC 1.2.1.10), encoded by BAE68_RS25805 or WP_000044314.1 or BAE68_RS07090.
- Acetyl-CoA + Carboxybiotin-carboxyl-carrier protein → Holocarboxylase (biotin covalent bound to Lys residue of apoC) + Malonyl-CoA in the cytosol. Acetyl-CoA:carbon-dioxide ligase (ADP-forming) (EC 6.4.1.2), encoded by BAE68_RS19330 and BAE68_RS06310.
- Acetyl-CoA + CO2 + Reduced ferredoxin ⇌ CoA + Oxidized ferredoxin + H+ + Pyruvate in the cytosol. Pyruvate-flavodoxin oxidoreductase (EC 1.2.7.-) (EC 1.2.7.1), encoded by BAE68_RS00545.
- H2O + Pyruvate + Ubiquinone-8 → Acetate + CO2 + Ubiquinol-8 in the cytosol. pyruvate oxidase (EC 1.2.2.2), encoded by BAE68_RS23155.
- Acetate + ATP ⇌ Acetyl phosphate + ADP in the cytosol. acetate kinase (EC 2.7.2.1), encoded by (BAE68_RS10970 or BAE68_RS06210 or WP_000095707.1) or BAE68_RS10970.
- Acetyl phosphate + H2O → Acetate + H+ + phosphate in the cytosol. acylphosphatase (2) (EC 3.6.1.7), encoded by BAE68_RS23665.
- Acetate + Diphosphate → Acetyl phosphate + phosphate in the cytosol. Pyrophosphate:acetate phosphotransferase, encoded by BAE68_RS20120 or WP_000855388.1 or WP_000661649.1 or BAE68_RS21125.
- Acetyl-CoA + phosphate ⇌ Acetyl phosphate + CoA in the cytosol. phosphotransacetylase (EC 2.3.1.8), encoded by BAE68_RS06215 or WP_000086722.1.
- H+ + O2 + phosphate + Pyruvate → Acetyl phosphate + CO2 + Hydrogen peroxide in the cytosol. pyruvate oxidase (EC 1.2.3.3), encoded by WP_000815352.1.
- Formate + H+ → CO2 + Hydrogen in the cytosol. Formate-hydrogen lyase (EC 1.2.1.2, 1.12.1.2), no gene assigned.
- D-lactate + Ubiquinone-8 → Pyruvate + Ubiquinol-8 in the cytosol. D-lactate dehydrogenase (EC 1.1.2.4), encoded by BAE68_RS05410 or WP_000097390.1 or BAE68_RS00560.
- H2O + (S)-lactaldehyde + NAD+ → 2 H+ + L-lactate + NADH in the cytosol. Lactaldehyde Dehydrogenase (EC 1.2.1.22), encoded by BAE68_RS13495 or BAE68_RS00710.
- L-lactate → Acetaldehyde + Formate in the cytosol. S lactate acetaldehyde lyase formate forming, encoded by BAE68_RS18290.
- 2 Ferricytochrome c + L-lactate → 2 Ferrocytochrome C + 2 H+ + Pyruvate in the cytosol. L-Lactate dehydrogenase, irreversible, encoded by BAE68_RS13605.
- L-lactate + Ubiquinone-8 → Pyruvate + Ubiquinol-8 in the cytosol. L-Lactate dehydrogenase (ubiquinone) (EC 1.1.2.3), encoded by BAE68_RS13605.
- L-lactate + Menaquinone 8 → Menaquinol 8 + Pyruvate in the cytosol. L-Lactate dehydrogenase (menaquinone) (EC 1.1.2.3), encoded by BAE68_RS13605.
- glycolaldehyde + H+ + NADH ⇌ 1,2-Ethanediol + NAD+ in the cytosol. Lactaldehyde reductase (glycolaldehyde), encoded by WP_000013588.1 or BAE68_RS08795.
- L-malate + NADP+ → CO2 + NADPH + Pyruvate in the cytosol. Malic Enzyme (NADP) (EC 1.1.1.40), encoded by BAE68_RS07130 or WP_000342642.1.
- glycerone + Phosphoenolpyruvate → Dihydroxyacetone phosphate + Pyruvate in the cytosol. Dihydroxyacetone phosphotransferase (EC 2.7.1.121), encoded by BAE68_RS25585 or BAE68_RS25585 or BAE68_RS25585 or BAE68_RS25590 or BAE68_RS25585 or BAE68_RS25595.
- Dihydroxyacetone phosphate → methylglyoxal + phosphate in the cytosol. Methylglyoxal Synthase (EC 4.2.3.3), encoded by BAE68_RS23635 or WP_001386685.1.
- CO2 + H2O + Phosphoenolpyruvate → H+ + Oxaloacetate + phosphate in the cytosol. phosphoenolpyruvate carboxylase (EC 4.1.1.31), encoded by WP_001005579.1 or BAE68_RS15780.
- Oxaloacetate + Diphosphate → CO2 + Phosphoenolpyruvate + phosphate in the cytosol. Pyrophosphate:oxaloacetate carboxy-lyase (transphosphorylating), encoded by BAE68_RS09465 or WP_000122080.1.

Genes: BAE68_RS14350, WP_000153502.1, WP_001075711.1, WP_000115944.1, WP_000183978.1, BAE68_RS25805, WP_000044314.1, BAE68_RS07090, BAE68_RS19330, BAE68_RS06310, WP_000168480.1, WP_001387298.1, BAE68_RS10970, BAE68_RS06210, WP_000095707.1, WP_000816280.1, BAE68_RS12235, BAE68_RS23665, BAE68_RS22055, BAE68_RS22060, BAE68_RS13500, BAE68_RS27980, BAE68_RS17595, WP_000737352.1, BAE68_RS15335, WP_001386983.1, WP_000061766.1, BAE68_RS20155, BAE68_RS01030, WP_001058807.1, BAE68_RS25585, BAE68_RS25590, BAE68_RS25595, WP_000097390.1, BAE68_RS05410, BAE68_RS00560, BAE68_RS19470, WP_001052751.1, WP_001013499.1, BAE68_RS20285, BAE68_RS18290, BAE68_RS13495, BAE68_RS00710, WP_000013588.1, BAE68_RS08795, BAE68_RS02080, WP_001237796.1, BAE68_RS13605, BAE68_RS07130, WP_000342642.1, BAE68_RS23635, WP_001386685.1, BAE68_RS15755, BAE68_RS22910, BAE68_RS10965, BAE68_RS23315, BAE68_RS15760, BAE68_RS22915, BAE68_RS00545, BAE68_RS23155, WP_001005579.1, BAE68_RS15780, BAE68_RS20120, WP_000855388.1, WP_000661649.1, BAE68_RS21125, BAE68_RS09465, WP_000122080.1, BAE68_RS06215, WP_000086722.1, WP_000815352.1